De Novo Triacylglycerol Biosynthesis TG(20:0/12:0/i-13:0) (SMP0101780, PW102820)

Organism: Mus musculus
Category: Metabolite Pathway / Metabolic
Propagated by homology from SMP0033623

Description
A triglyceride (TG, triacylglycerol, TAG, or triacylglyceride) is an ester derived from glycerol and three fatty acids. Triglycerides are the main constituents of body fat in humans and other animals, as well as vegetable fat. They are also present in the blood to enable the bidirectional transference of adipose fat and blood glucose from the liver, and are a major component of human skin oils (Wikipedia). De novo biosynthesis of triglycerides is also known as the phosphatidic acid pathway, and it is mainly associated with the liver and adipose tissue. All membrane-localized enzymes are coloured dark green in the image. First, dihydroxyacetone phosphate (or glycerone phosphate) from glycolysis is used by the cytosolic enzyme glycerol-3-phosphate dehydrogenase [NAD(+)] to synthesize sn-glycerol 3-phosphate. Second, the mitochondrial outer membrane enzyme glycerol-3-phosphate acyltransferase esterifies an acyl-group to the sn-1 position of sn-glycerol 3-phosphate to form 1-acyl-sn-glycerol 3-phosphate (lysophosphatidic acid or LPA). The next three steps are localized to the endoplasmic reticulum membrane. The enzyme 1-acyl-sn-glycerol-3-phosphate acyltransferase converts LPA into phosphatidic acid (1,2-diacyl-sn-glycerol 3-phosphate) by esterifying an acyl-group to the sn-2 position of the glycerol backbone. Next, magnesium-dependent phosphatidate phosphatase catalyzes the conversion of phosphatidic acid into diacylglycerol. Last, the enzyme diacylglycerol O-acyltransferase synthesizes triacylglycerol from diacylglycerol and a fatty acyl-CoA.

Reactions and transport
1. NADH + Dihydroxyacetone phosphate + Hydrogen Ion => NAD + Glycerol 3-phosphate; catalyst: Glycerol-3-phosphate dehydrogenase [NAD(+)], cytoplasmic (Gpd1)
2. Eicosanoyl-CoA + Glycerol 3-phosphate => Coenzyme A + LPA(20:0/0:0); catalyst: Glycerol-3-phosphate acyltransferase 1, mitochondrial (Gpam)
3. Transport: LPA(20:0/0:0) [Mitochondrial Outer Membrane] => LPA(20:0/0:0) [Endoplasmic Reticulum Membrane]
4. LPA(20:0/0:0) + Lauroyl-CoA => Coenzyme A + PA(20:0/12:0); catalyst: 1-acyl-sn-glycerol-3-phosphate acyltransferase beta (Agpat2)
5. Water + PA(20:0/12:0) => DG(20:0/12:0/0:0) + Phosphate; catalyst: Phosphatidate phosphatase LPIN1 (Lpin1)
6. DG(20:0/12:0/0:0) + Isotridecanoyl-CoA => Coenzyme A + TG(20:0/12:0/i-13:0); catalyst: Diacylglycerol O-acyltransferase 1 (Dgat1)

Linked pathways
Glycolysis via Dihydroxyacetone phosphate

Proteins
Diacylglycerol O-acyltransferase 1 (Dgat1, Q9Z2A7); Glycerol-3-phosphate acyltransferase 1, mitochondrial (Gpam, Q61586); Phosphatidate phosphatase LPIN1 (Lpin1, Q91ZP3); 1-acyl-sn-glycerol-3-phosphate acyltransferase beta (Agpat2, Q8K3K7); Glycerol-3-phosphate dehydrogenase [NAD(+)], cytoplasmic (Gpd1, P13707)

Metabolites
Coenzyme A; DG(20:0/12:0/0:0); Dihydroxyacetone phosphate; Eicosanoyl-CoA; Glycerol 3-phosphate; Hydrogen Ion; Isotridecanoyl-CoA; LPA(20:0/0:0); Lauroyl-CoA; NAD; NADH; PA(20:0/12:0); Phosphate; TG(20:0/12:0/i-13:0); Water

References
PMID 8944226, PMID 3027100, PMID 3755721, PMID 3015943, PMID 11792863, PMID 11138012, PMID 16141072